D-phenylglycine degradation in an organism or community that the file does not name
Subsystem of B_wexlerae (DriesClose/Validation-PaRMMoSaHN), a genome-scale metabolic model of an organism or community that the file does not name. It holds 6 reactions and 1 gene.

- H2O + NAD + p-Hydroxybenzaldehyde ⇌ 2 H+ + NADH + 4-Hydroxybenzoate in the cytosol. 4-hydroxybenzaldehyde:NAD+ oxidoreductase (EC 1.2.1.28), encoded by KMAKEL_18435.
- H2O + NAD + Benzaldehyde ⇌ 2 H+ + NADH + Benzoate in the cytosol. Benzaldehyde:NAD+ oxidoreductase (EC 1.2.1.28), encoded by KMAKEL_18435.
- H2O + NADP + p-Tolualdehyde ⇌ 2 H+ + NADPH + Toluate in the cytosol. p-Methylbenzaldehyde:NADP+ oxidoreductase (EC 1.2.1.7), encoded by KMAKEL_18435.
- H2O + NADP + o-Tolualdehyde ⇌ 2 H+ + NADPH + o-Toluate in the cytosol. rxn03934 (EC 1.2.1.7), encoded by KMAKEL_18435.
- H2O + NADP + m-Tolualdehyde ⇌ 2 H+ + NADPH + m-toluate in the cytosol. rxn03935 (EC 1.2.1.7), encoded by KMAKEL_18435.
- H2O + NAD + 3-Hydroxybenzaldehyde ⇌ 2 H+ + NADH + 3-Hydroxybenzoate in the cytosol. 3-hydroxybenzaldehyde:NAD+ oxidoreductase (EC 1.2.1.28), encoded by KMAKEL_18435.